Stanieria-Cyanosphaera (paromita98/RECONSTRUCTION-OF-GENOME-SCALE-METABOLIC-MODEL): Fe(II) oxidation
Organism: Stanieria cyanosphaera
4 reactions and 9 genes.

reaction | equation | compartment | EC | gene rule | PMID
Ferrocytochrome-c:oxygen oxidoreductase | 4 H+ + O2 + 4 Cytochrome c2+ -> 2 H2O + 4 Cytochrome c3+ | cytosol | 1.9.3.1 | NC_019748_1_490969_489305 and NC_019748_1_492026_491097 | -
quinone reductase | H+ + NADH + Menaquinone 7 -> NAD + mql7 | cytosol | 1.6.5.2 | - | -
NADH:ubiquinone oxidoreductase | H+ + NADH + Q -> NAD + QH2 | cytosol | 1.6.5.9 | NC_019748_1_1359953_1361935 and (NC_019748_1_2113898_2115049 or NC_019748_1_3245483_3243987 or NC_019748_1_378154_379506 or NC_019748_1_3796921_3798063 or NC_019748_1_4740778_4739333) and NC_019748_1_965586_964648 | -
quinone reductase | H+ + NADH + 2-Demethylmenaquinone 8 -> NAD + 2-Demethylmenaquinol 8 | cytosol | 1.6.5.2 | - | -